One subsystem of AGORA2 Streptococcus dysgalactiae subsp equisimilis GGS 124, a genome-scale metabolic model of Streptococcus dysgalactiae subsp equisimilis GGS 124, version 2.01: 7 reactions and 10 genes.

reaction | equation | compartment | EC | gene rule | PMID
Alanyl Aminopeptidase (Cys-Gly) | L-cysteinylglycine + H2O => L-cysteine + Glycine | cytosol | 3.4.11.1, 3.4.11.2, 3.4.11.23, 3.4.13.-, 3.4.13.18 | (I6H74_RS08235 or SDEG_RS06655) or SDEG_RS09135 or SDEG_RS00720 | -
Gamma-glutamyltransferase | L-cysteinylglycine + L-glutamate => Reduced glutathione + H2O | cytosol | 2.3.2.2 | - | -
glutathione:NADP+ oxidoreductase (CoA-acylating) | CoA + Reduced glutathione + NADP+ <=> CoA-glutathione + NADPH | cytosol | - | I6H74_RS03485 or SDEG_RS08965 | -
Glutathione: 15-HPETE oxidoreductase | 15(S)-HPETE(1-) + 2 Reduced glutathione <=> Oxidized glutathione + H2O + (15S)-15-Hydroxy-5,8,11-cis-13-trans-eicosatetraenoate | cytosol | - | I6H74_RS09270 | -
glutathione disulfide reductase | 2 Reduced glutathione + NADP+ <=> Oxidized glutathione + H+ + NADPH | cytosol | 1.8.1.7 | SDEG_RS03860 | -
Glutathione Peroxidase | 2 Reduced glutathione + Hydrogen peroxide => Oxidized glutathione + 2 H2O | cytosol | 1.11.1.9 | I6H74_RS09270 or I6H74_RS09270 | -
trypanothione:hydroperoxide oxidoreductase | N1,N8-Bis(glutathionyl)spermidine + Hydroperoxide <=> H2O + ROH + Trypanothione disulfide | cytosol | - | WP_002993028.1 or ahpC | -

Genes: I6H74_RS08235, SDEG_RS06655, SDEG_RS09135, SDEG_RS00720, I6H74_RS03485, SDEG_RS08965, I6H74_RS09270, SDEG_RS03860, WP_002993028.1, ahpC

Subsystem: Glutathione metabolism